One subsystem of bin_101 (msysbio/microbetag), a genome-scale metabolic model of an organism or community that the file does not name: 3 reactions and 11 genes.
The model file names no subsystems; reactions are grouped by the subsystem or pathway that their identifiers have in BiGG, VMH, KEGG or MetaCyc, so a group may be only a fragment of its pathway.

reaction | equation | compartment | EC | gene rule | PMID
GABA transport via ABC system  periplasm | 4-Aminobutanoate [periplasm] + ATP [cytosol] + H2O [cytosol] -> 4-Aminobutanoate [cytosol] + ADP [cytosol] + H+ [cytosol] + Phosphate [cytosol] | several | - | c_000000053015_6 and c_000000479613_3 | -
L Alaninylglutamate  LalaLglu  transport via ABC system  periplasm | L-alanine-L-glutamate [periplasm] + ATP [cytosol] + H2O [cytosol] -> L-alanine-L-glutamate [cytosol] + ADP [cytosol] + H+ [cytosol] + Phosphate [cytosol] | several | - | (c_000000003999_47 and c_000000034260_16 and c_000000105961_5) or (c_000000004947_26 and c_000000034260_16 and c_000000105961_5) | -
Urea transport via ABC system (periplasm) | ATP [cytosol] + H2O [cytosol] + Urea [periplasm] -> ADP [cytosol] + H+ [cytosol] + Phosphate [cytosol] + Urea [cytosol] | several | - | (c_000000010353_22 and c_000000010353_23 and c_000000010353_24 and c_000000010353_25) or (c_000000010353_22 and c_000000010353_23 and c_000000010353_24 and c_000000010353_26) | -

Genes: c_000000053015_6, c_000000479613_3, c_000000003999_47, c_000000034260_16, c_000000105961_5, c_000000004947_26, c_000000010353_22, c_000000010353_23, c_000000010353_24, c_000000010353_25, c_000000010353_26

Subsystem: Transport, ABC system